Reactions with no subsystem in Enterococcus faecium LCT EF258
Subsystem of AGORA2 Enterococcus faecium LCT EF258, a genome-scale metabolic model of Enterococcus faecium LCT EF258, version 2.01. It holds 12 reactions and 15 genes.

1. ATP synthase (four protons for one ATP) (ATPS4), EC 3.6.3.14
   ADP [cytosol] + 4 H+ [extracellular space] + phosphate [cytosol] -> ATP [cytosol] + H2O [cytosol] + 3 H+ [cytosol]
   Genes: D449_RS0101595 and unknown genes and D449_RS0101605 and D449_RS0101585 and unknown gene and D449_RS0101600 and unknown gene and D449_RS0101590
   MetaNetX MNXR81785

2. Fe2 NAD oxidoreductase (FE2DH)
   2 Fe2+ + H+ + NAD+ <-> 2 Fe3+ + NADH  (cytosol)
   Genes: D449_RS0103850 or D449_RS0113270 or D449_RS0108780
   MetaNetX MNXR7459

3. bio1
   0.0079397 10-Formyltetrahydrofolate + 0.0079397 2-Demethylmenaquinone 8 + 0.0079397 5-Methyltetrahydrofolate + 0.0079397 acyl carrier protein + 0.0018061 Peptidoglycan polymer (n subunits) + 0.0079397 Adenosylcobalamin + 0.0018061 Anteisoheptadecanoyllipoteichoic acid (n=24), linked, unsubstituted + 0.0018061 Anteisoheptadecanoyllipoteichoic acid (n=24), linked, N-acetyl-D-glucosamine + 0.0018061 Anteisoheptadecanoyllipoteichoic acid (n=24), linked, D-alanine substituted + 0.0018061 Anteisoheptadecanoyllipoteichoic acid (n=24), linked, glucose substituted + 0.26756 L-alanine + 0.0079397 S-Adenosyl-L-methionine + 0.1934 L-arginine + 0.14833 L-asparagine + 0.14833 L-aspartate + 41.2914 ATP + 0.0079397 calcium(2+) + 0.0079397 Chloride + 0.0085871 cardiolipin (tetraoctadecanoyl, n-C18:0) + 0.0085871 cardiolipin (14-methyl-hexadecanoyl, anteiso-C17) + 0.0085871 cardiolipin (15-methyl-hexadecanoyl, iso-C17) + 0.0079397 CoA + 0.0079397 Co2+ + 0.026124 CTP + 0.0079397 Cu2+ + 0.056954 L-cysteine + 0.016072 dATP + 0.010804 dCTP + 0.010804 dGTP + DNA replication + 0.016072 dTTP + 0.0079397 FAD + 0.0079397 Fe2+ + 0.0079397 Fe3+ + 0.261 L-glutamine + 0.261 L-glutamate + 0.40933 Glycine + 0.0018061 glycerol teichoic acid (n=45), linked, unsubstituted + 0.0018061 glycerol teichoic acid (n=45), linked, D-ala substituted + 0.0018061 glycerol teichoic acid (n=45), linked, glucose substituted + 0.0079397 Reduced glutathione + 0.042403 GTP + 41.257 H+ + 0.081948 L-histidine + 0.0018061 Isoheptadecanoyllipoteichoic acid (n=24), linked, unsubstituted + 0.0018061 Isoheptadecanoyllipoteichoic acid (n=24), linked, N-acetyl-D-glucosamine + 0.0018061 Isoheptadecanoyllipoteichoic acid (n=24), linked, D-alanine substituted + 0.0018061 Isoheptadecanoyllipoteichoic acid (n=24), linked, glucose substituted + 0.27043 L-isoleucine + 0.0079397 potassium + 0.34746 L-leucine + 0.3237 L-lysine + 0.1135 L-methionine + 0.0079397 magnesium + 0.0079397 Mn2+ + 0.0079397 Menaquinone 8 + 0.0079397 NAD+ + 0.0079397 NADP+ + 0.0085871 phosphatidylethanolamine (dioctadecanoyl, n-C18:0) + 0.0085871 Phosphatidylethanolamine (14-methyl-hexadecanoyl, anteiso-C17) + 0.0085871 Phosphatidylethanolamine (15-methyl-hexadecanoyl, iso-C17) + 0.0085871 Phosphatidylglycerol (dioctadecanoyl, n-C18:0) + 0.0085871 Phosphatidylglycerol (14-methyl-hexadecanoyl, anteiso-C17) + 0.0085871 Phosphatidylglycerol (15-methyl-hexadecanoyl, iso-C17) + 0.17619 L-phenylalanine + 0.0079397 Protoheme + 0.16103 L-proline + Protein biosynthesis + 0.0079397 Putrescine + 0.0079397 Pyridoxal 5-phosphate + 0.0079397 Ubiquinone-8 + 0.0079397 Riboflavin + RNA transcription + 0.21675 L-serine + 0.0079397 Siroheme + 0.0079397 sulfate + 0.0079397 Spermidine + 0.0018061 Stearoyllipoteichoic acid (n=24), linked, unsubstituted + 0.0018061 Stearoyllipoteichoic acid (n=24), linked, N-acetyl-D-glucosamine + 0.0018061 Stearoyllipoteichoic acid (n=24), linked, D-alanine substituted + 0.0018061 Stearoyllipoteichoic acid (n=24), linked, glucose substituted + 0.0018061 minor teichoic acid (acetylgalactosamine glucose phosphate, n=30) + 0.0079397 5,6,7,8-Tetrahydrofolate + 0.0079397 Thiamine diphosphate + 0.18684 L-threonine + 0.054496 L-tryptophan + 0.11104 L-tyrosine + 0.0018061 Undecaprenyl diphosphate + 0.028225 UTP + 0.30772 L-valine + 0.0079397 Zinc -> 0.0072242 Peptidoglycan polymer (n-1 subunits) + 41.257 ADP + 0.0079397 apoprotein + Produced biomass + 0.0079397 Cobinamide + 0.0079397 5,6-Dimethylbenzimidazole + 45.354 H2O + 41.2491 phosphate + 0.1849 Diphosphate  (cytosol)

4. flavin reductase (NAD) (FLVRx), EC 1.5.1.36, 1.5.1.41
   H+ + NADH + Riboflavin -> NAD+ + Reduced riboflavin  (cytosol)
   Genes: D449_RS0110870
   MetaNetX MNXR82867

5. frdo (FRDO), EC 1.18.1.2
   Reduced ferredoxin + NADP+ -> Oxidized ferredoxin + H+ + NADPH  (cytosol)
   Genes: WP_002290995.1

6. NADH dehydrogenase (menaquinone-8 & 0 protons) (NADH10), EC 1.6.5.3
   H+ + Menaquinone 8 + NADH -> Menaquinol 8 + NAD+  (cytosol)
   Genes: WP_002329786.1 or D449_RS0108965
   MetaNetX MNXR83428

7. NADH dehydrogenase (ubiquinone-8 ) (NADH5), EC 1.6.5.3
   H+ + NADH + Ubiquinone-8 -> NAD+ + Ubiquinol-8  (cytosol)
   Genes: D449_RS0108965 or WP_002329786.1
   MetaNetX MNXR83430

8. NADH dehydrogenase (ubiquinone-8 & 3.5 protons) (NADH6), EC 1.6.5.3
   4.5 H+ [cytosol] + NADH [cytosol] + Ubiquinone-8 [cytosol] -> 3.5 H+ [extracellular space] + NAD+ [cytosol] + Ubiquinol-8 [cytosol]
   Genes: WP_002309372.1
   MetaNetX MNXR83431

9. NADH dehydrogenase (menaquinone-8 & 2 protons) (NADH7), EC 1.6.5.3
   3 H+ [cytosol] + Menaquinone 8 [cytosol] + NADH [cytosol] -> 2 H+ [extracellular space] + Menaquinol 8 [cytosol] + NAD+ [cytosol]
   Genes: WP_002309372.1
   MetaNetX MNXR69516

10. NADH dehydrogenase (demethylmenaquinone-8 & 2.8 protons) (NADH8), EC 1.6.5.3
   2-Demethylmenaquinone 8 [cytosol] + 3.8 H+ [cytosol] + NADH [cytosol] -> 2-Demethylmenaquinol 8 [cytosol] + 2.8 H+ [extracellular space] + NAD+ [cytosol]
   Genes: WP_002309372.1
   MetaNetX MNXR69517

11. NADH dehydrogenase (demethylmenaquinone-8 & 0 protons) (NADH9), EC 1.6.5.3
   2-Demethylmenaquinone 8 + H+ + NADH -> 2-Demethylmenaquinol 8 + NAD+  (cytosol)
   Genes: D449_RS0108965 or WP_002329786.1
   MetaNetX MNXR26765

12. sn-glycerol 3-phosphate:quinone oxidoreductase (SNG3PQOR)
   Glycerol 3-phosphate + Chinone <-> Dihydroxyacetone phosphate + Hydroquinone  (cytosol)
   Genes: WP_002335988.1 or WP_002291040.1